One subsystem of The Consensus Genome-Scale Metabolic Model of Yeast (SysBioChalmers/overflow), a genome-scale metabolic model of Saccharomyces cerevisiae S288C: 16 reactions.

reaction | equation | compartment | EC | gene rule | PMID
1-phosphatidyl-1D-myo-inositol 3-phosphate (1-16:0, 2-16:1) transport, vacuolar membrane-Golgi membrane | 1-phosphatidyl-1D-myo-inositol 3-phosphate (1-16:0, 2-16:1) [vacuolar membrane] -> 1-phosphatidyl-1D-myo-inositol 3-phosphate (1-16:0, 2-16:1) [Golgi membrane] | several | - | - | -
1-phosphatidyl-1D-myo-inositol 3-phosphate (1-16:0, 2-16:1) transport, vacuolar membrane-Golgi membrane (reversible) | 1-phosphatidyl-1D-myo-inositol 3-phosphate (1-16:0, 2-16:1) [Golgi membrane] -> 1-phosphatidyl-1D-myo-inositol 3-phosphate (1-16:0, 2-16:1) [vacuolar membrane] | several | - | - | -
1-phosphatidyl-1D-myo-inositol 3-phosphate (1-16:1, 2-16:1) transport, vacuolar membrane-Golgi membrane | 1-phosphatidyl-1D-myo-inositol 3-phosphate (1-16:1, 2-16:1) [vacuolar membrane] -> 1-phosphatidyl-1D-myo-inositol 3-phosphate (1-16:1, 2-16:1) [Golgi membrane] | several | - | - | -
1-phosphatidyl-1D-myo-inositol 3-phosphate (1-16:1, 2-16:1) transport, vacuolar membrane-Golgi membrane (reversible) | 1-phosphatidyl-1D-myo-inositol 3-phosphate (1-16:1, 2-16:1) [Golgi membrane] -> 1-phosphatidyl-1D-myo-inositol 3-phosphate (1-16:1, 2-16:1) [vacuolar membrane] | several | - | - | -
1-phosphatidyl-1D-myo-inositol 3-phosphate (1-18:0, 2-16:1) transport, vacuolar membrane-Golgi membrane | 1-phosphatidyl-1D-myo-inositol 3-phosphate (1-18:0, 2-16:1) [vacuolar membrane] -> 1-phosphatidyl-1D-myo-inositol 3-phosphate (1-18:0, 2-16:1) [Golgi membrane] | several | - | - | -
1-phosphatidyl-1D-myo-inositol 3-phosphate (1-18:0, 2-16:1) transport, vacuolar membrane-Golgi membrane (reversible) | 1-phosphatidyl-1D-myo-inositol 3-phosphate (1-18:0, 2-16:1) [Golgi membrane] -> 1-phosphatidyl-1D-myo-inositol 3-phosphate (1-18:0, 2-16:1) [vacuolar membrane] | several | - | - | -
1-phosphatidyl-1D-myo-inositol 3-phosphate (1-18:1, 2-16:1) transport, vacuolar membrane-Golgi membrane | 1-phosphatidyl-1D-myo-inositol 3-phosphate (1-18:1, 2-16:1) [vacuolar membrane] -> 1-phosphatidyl-1D-myo-inositol 3-phosphate (1-18:1, 2-16:1) [Golgi membrane] | several | - | - | -
1-phosphatidyl-1D-myo-inositol 3-phosphate (1-18:1, 2-16:1) transport, vacuolar membrane-Golgi membrane (reversible) | 1-phosphatidyl-1D-myo-inositol 3-phosphate (1-18:1, 2-16:1) [Golgi membrane] -> 1-phosphatidyl-1D-myo-inositol 3-phosphate (1-18:1, 2-16:1) [vacuolar membrane] | several | - | - | -
1-phosphatidyl-1D-myo-inositol 3-phosphate (1-16:0, 2-18:1) transport, vacuolar membrane-Golgi membrane | 1-phosphatidyl-1D-myo-inositol 3-phosphate (1-16:0, 2-18:1) [vacuolar membrane] -> 1-phosphatidyl-1D-myo-inositol 3-phosphate (1-16:0, 2-18:1) [Golgi membrane] | several | - | - | -
1-phosphatidyl-1D-myo-inositol 3-phosphate (1-16:0, 2-18:1) transport, vacuolar membrane-Golgi membrane (reversible) | 1-phosphatidyl-1D-myo-inositol 3-phosphate (1-16:0, 2-18:1) [Golgi membrane] -> 1-phosphatidyl-1D-myo-inositol 3-phosphate (1-16:0, 2-18:1) [vacuolar membrane] | several | - | - | -
1-phosphatidyl-1D-myo-inositol 3-phosphate (1-16:1, 2-18:1) transport, vacuolar membrane-Golgi membrane | 1-phosphatidyl-1D-myo-inositol 3-phosphate (1-16:1, 2-18:1) [vacuolar membrane] -> 1-phosphatidyl-1D-myo-inositol 3-phosphate (1-16:1, 2-18:1) [Golgi membrane] | several | - | - | -
1-phosphatidyl-1D-myo-inositol 3-phosphate (1-16:1, 2-18:1) transport, vacuolar membrane-Golgi membrane (reversible) | 1-phosphatidyl-1D-myo-inositol 3-phosphate (1-16:1, 2-18:1) [Golgi membrane] -> 1-phosphatidyl-1D-myo-inositol 3-phosphate (1-16:1, 2-18:1) [vacuolar membrane] | several | - | - | -
1-phosphatidyl-1D-myo-inositol 3-phosphate (1-18:0, 2-18:1) transport, vacuolar membrane-Golgi membrane | 1-phosphatidyl-1D-myo-inositol 3-phosphate (1-18:0, 2-18:1) [vacuolar membrane] -> 1-phosphatidyl-1D-myo-inositol 3-phosphate (1-18:0, 2-18:1) [Golgi membrane] | several | - | - | -
1-phosphatidyl-1D-myo-inositol 3-phosphate (1-18:0, 2-18:1) transport, vacuolar membrane-Golgi membrane (reversible) | 1-phosphatidyl-1D-myo-inositol 3-phosphate (1-18:0, 2-18:1) [Golgi membrane] -> 1-phosphatidyl-1D-myo-inositol 3-phosphate (1-18:0, 2-18:1) [vacuolar membrane] | several | - | - | -
1-phosphatidyl-1D-myo-inositol 3-phosphate (1-18:1, 2-18:1) transport, vacuolar membrane-Golgi membrane | 1-phosphatidyl-1D-myo-inositol 3-phosphate (1-18:1, 2-18:1) [vacuolar membrane] -> 1-phosphatidyl-1D-myo-inositol 3-phosphate (1-18:1, 2-18:1) [Golgi membrane] | several | - | - | -
1-phosphatidyl-1D-myo-inositol 3-phosphate (1-18:1, 2-18:1) transport, vacuolar membrane-Golgi membrane (reversible) | 1-phosphatidyl-1D-myo-inositol 3-phosphate (1-18:1, 2-18:1) [Golgi membrane] -> 1-phosphatidyl-1D-myo-inositol 3-phosphate (1-18:1, 2-18:1) [vacuolar membrane] | several | - | - | -

Subsystem: Transport [vm, gm]